Folate biosynthesis in an organism or community that the file does not name
Subsystem of SRR9275534.asm1 (Gibbons-Lab/2021_microbiome_course_data), a genome-scale metabolic model of an organism or community that the file does not name. It holds 6 reactions and 4 genes.
The model file names no subsystems; reactions are grouped by the subsystem or pathway that their identifiers have in BiGG, VMH, KEGG or MetaCyc, so a group may be only a fragment of its pathway.

1. DACL
   4-aminobenzoate-glutamate + H2O + H+ ⇌ 4-Aminobenzoate + D-Glutamate  (cytosol)

2. Dihydropteroate synthase
   2 Amino 4 hydroxy 6 hydroxymethyl 7 8 dihydropteridine + 4-Aminobenzoate → Dihydropteroate + H2O  (cytosol)
   Genes: k141_182_44

3. Dihydrofolate:NAD+ oxidoreductase, EC 1.5.1.3
   Folate + H+ + NADH → 7,8-Dihydrofolate + NAD+  (cytosol)
   Genes: k141_190_168

4. Dihydroneopterin aldolase
   Dihydroneopterin → 2 Amino 4 hydroxy 6 hydroxymethyl 7 8 dihydropteridine + Glycolaldehyde  (cytosol)
   Genes: k141_127_13 or k141_190_240

5. 5,6,7,8-Tetrahydrofolate:NAD+ oxidoreductase, EC 1.5.1.3
   Folate + 2 H+ + 2 NADH → 2 NAD+ + 5,6,7,8-Tetrahydrofolate  (cytosol)
   Genes: k141_190_168

6. 5,6,7,8-Tetrahydrofolate:NADP+ oxidoreductase, EC 1.5.1.3
   Folate + 2 H+ + 2 NADPH → 2 NADP+ + 5,6,7,8-Tetrahydrofolate  (cytosol)
   Genes: k141_190_168

Genes: k141_190_168, k141_127_13, k141_190_240, k141_182_44